One subsystem of m9-EX_glc__D_e10.0-deletion_CraContext_Model (extrevaro/e-merlin), a genome-scale metabolic model of Escherichia coli str. K-12 substr. MG1655: 8 reactions and 21 genes.
The model file names no subsystems; reactions are grouped by the subsystem or pathway that their identifiers have in BiGG, VMH, KEGG or MetaCyc, so a group may be only a fragment of its pathway.

1. Acetate kinase, EC 2.7.2.1, 2.7.2.15
   Acetate + ATP C10H12N5O13P3 ⇌ Acetyl phosphate + ADP C10H12N5O10P2  (cytosol)
   Genes: purT [b1849] or ackA [b2296] or tdcD [b3115]

2. Phosphotransacetylase, EC 2.3.1.8
   Acetyl-CoA + Phosphate ⇌ Acetyl phosphate + CoA  (cytosol)
   Genes: pta [b2297] or eutD [b2458]

3. Alcohol dehydrogenase (ethanol), EC 1.1.1.1, 1.1.1.71
   Ethanol + NAD+ ⇌ Acetaldehyde + H+ + NADH  (cytosol)
   Genes: frmA [b0356] or adhE [b1241] or adhP [b1478]

4. Acetaldehyde dehydrogenase (acetylating), EC 1.2.1.10
   Acetaldehyde + CoA + NAD+ ⇌ Acetyl-CoA + H+ + NADH  (cytosol)
   Genes: mhpF [b0351] or adhE [b1241]

5. Pyruvate synthase
   CoA + 2 Flavodoxin semi oxidized + Pyruvate ⇌ Acetyl-CoA + CO2 + 2 Flavodoxin reduced + H+  (cytosol)
   Genes: (fldA [b0684] and ydbK [b1378]) or (ydbK [b1378] and fldB [b2895])

6. D-lactate dehydrogenase, EC 1.1.1.28
   D-Lactate + NAD+ ⇌ H+ + NADH + Pyruvate  (cytosol)
   Genes: ldhA [b1380] or dld [b2133]

7. Pyruvate formate lyase, EC 2.3.1.54
   CoA + Pyruvate → Acetyl-CoA + Formate  (cytosol)
   Genes: (pflA [b0902] and pflB [b0903]) or (pflA [b0902] and tdcE [b3114]) or (pflD [b3951] and pflC [b3952]) or (pflA [b0902] and pflB [b0903] and grcA [b2579])

8. Oxaloacetate decarboxylase, EC 1.1.1.38, 1.1.1.40, 4.1.1.3
   H+ + Oxaloacetate → CO2 + Pyruvate  (cytosol)
   Genes: eda [b1850]

Genes: mhpF, adhE, purT, ackA, tdcD, frmA, adhP, ldhA, dld, eda, pflA, pflB, tdcE, pflD, pflC, grcA, fldA, ydbK, fldB, pta, eutD

Subsystem: Pyruvate metabolism